A KEGG organism pathway
Organism: Bacteroides thetaiotaomicron 7330 (Prokaryotes > Bacteria > Bacteroidota > Bacteroides)
Derived from the reference map by orthology, which does not show that the pathway is active here.

Reactions
* L-Selenocysteine => L-Alanine + Hydrogen selenide. L-Selenocysteine + Reduced acceptor <=> Hydrogen selenide + L-Alanine + Acceptor (R03599, EC 4.4.1.16). Catalysed by cysteine desulfurase / selenocysteine lyase: sufS (Btheta7330_04891).
* Selenate => Adenylyl selenate. ATP + Selenate <=> Diphosphate + Adenylyl selenate (R04929, EC 2.7.7.4). Catalysed by sulfate adenylyltransferase subunit 1: cysN (Btheta7330_02963); sulfate adenylyltransferase subunit 2: cysD (Btheta7330_02964).
* L-Selenocystathionine => Selenohomocysteine. L-Selenocystathionine + H2O <=> Selenohomocysteine + Ammonia + Pyruvate (R04941, EC 4.4.1.13). Catalysed by cysteine-S-conjugate beta-lyase: patB_1 (Btheta7330_01820), patB_2 (Btheta7330_04090).
* Selenohomocysteine => L-Selenomethionine. Selenohomocysteine + 5-Methyltetrahydropteroyltri-L-glutamate <=> L-Selenomethionine + Tetrahydropteroyltri-L-glutamate (R09365, EC 2.1.1.13). Catalysed by 5-methyltetrahydrofolate--homocysteine methyltransferase: metH_3 (Btheta7330_03184).
* L-Selenomethionine => Selenomethionyl-tRNA(Met). ATP + L-Selenomethionine + tRNA(Met) <=> AMP + Diphosphate + Selenomethionyl-tRNA(Met) (R04773, EC 6.1.1.10). Catalysed by methionyl-tRNA synthetase: metG (Btheta7330_00163).
* Selenite => Hydrogen selenide. Hydrogen selenide + 3 NADP+ + 3 H2O <=> Selenite + 3 NADPH + 5 H+ (R03596, EC 1.8.1.9). Catalysed by thioredoxin reductase (NADPH): Btheta7330_03763.
* Methylselenic acid => Methaneselenol. 2 NADPH + 2 H+ + Methylselenic acid <=> 2 NADP+ + 2 H2O + Methaneselenol (R09372, EC 1.8.1.9). Catalysed by thioredoxin reductase (NADPH): Btheta7330_03763.

Name of this pathway: Selenocompound metabolism - Bacteroides thetaiotaomicron 7330
KEGG pathway btho00450
Class: Metabolism > Metabolism of other amino acids
